iIS312_Trypomastigote_20260219_7027 (ranaabarghout/kinGEMs): Steroid biosynthesis
Organism: an organism or community that the file does not name
8 reactions and 8 genes.
The model file names no subsystems; reactions are grouped by the subsystem or pathway that their identifiers have in BiGG, VMH, KEGG or MetaCyc, so a group may be only a fragment of its pathway.

- 4 4 dimethylcholesta 8 14 24 trienol + H+ + NADPH → 4 4 dimethylzymosterol + NADP+ in the endoplasmic reticulum. C-14 sterol reductase, encoded by TCDM_06655. MetaNetX MNXR96383.
- Ergosta 5 7 22 24 28 tetraen 3beta ol + H+ + NADPH → Ergosterol + NADP+ in the endoplasmic reticulum. C s24 sterol reductase  endoplamic reticular (EC 1.3.1.71), encoded by TCDM_04950. Rhea 18501, 18502; KEGG R05641; MetaNetX MNXR96407. Closed in the default model.
- 2 H+ + Hydroxymethylglutaryl CoA + 2 NADPH → CoA + R Mevalonate C6H11O4 + 2 NADP+ in the peroxisome/glyoxysome. Hydroxymethylglutaryl CoA reductase (ir) (EC 1.1.1.34), encoded by TCDM_02105. MetaNetX MNXR100659. Closed in the default model.
- ATP C10H12N5O13P3 + R Mevalonate C6H11O4 → R 5 Phosphomevalonate + ADP C10H12N5O10P2 + H+ in the peroxisome/glyoxysome. Mevalonate kinase (atp) (EC 2.7.1.36), encoded by TCDM_05528. Rhea 17066, 17068; KEGG R02245; MetaNetX MNXR101495. Closed in the default model.
- R 5 Phosphomevalonate + ATP C10H12N5O13P3 → R 5 Diphosphomevalonate + ADP C10H12N5O10P2 in the peroxisome/glyoxysome. Phosphomevalonate kinase (EC 2.7.4.2), encoded by TCDM_03152. Rhea 16341, 16344; KEGG R03245; MetaNetX MNXR103043.
- R 5 Diphosphomevalonate + ATP C10H12N5O13P3 → ADP C10H12N5O10P2 + CO2 + Isopentenyl diphosphate + Phosphate in the peroxisome/glyoxysome. Diphosphomevalonate decarboxylase (EC 4.1.1.33), encoded by TCDM_09463. Rhea 23735, 23734; KEGG R01121; MetaNetX MNXR97776.
- Isopentenyl diphosphate → Dimethylallyl diphosphate in the peroxisome/glyoxysome. Isopentenyl-diphosphate D-isomerase (EC 5.3.3.2), encoded by TCDM_01649. Rhea 23286, 23287; KEGG R01123; MetaNetX MNXR100796. Closed in the default model.
- S Squalene 2 3 epoxide → Lanosterol in the endoplasmic reticulum. Lanosterol synthase (EC 5.4.99.7), encoded by TCDM_01843. Rhea 14621, 14623; KEGG R03199; MetaNetX MNXR101117.

Genes: TCDM_06655, TCDM_04950, TCDM_09463, TCDM_02105, TCDM_01649, TCDM_01843, TCDM_05528, TCDM_03152